Pathway: Carbon fixation pathways in prokaryotes - Salmonella enterica subsp. enterica serovar Typhi CT18
KEGG pathway sty00720
Organism: Salmonella enterica subsp. enterica serovar Typhi CT18 (Prokaryotes > Bacteria > Enterobacteria > Salmonella)
The steps and any description are KEGG's general ones. This genome's genes are matched to them by orthology.
Class: Metabolism > Energy metabolism

Carbon fixation is an important pathway for autotrophs living in various environments. Plants and cyanobacteria fix CO2 as organic compounds using solar energy mainly by the reductive pentose phosphate cycle (also called Calvin cycle, Calvin-Benson cycle, or Calvin-Benson-Bassham cycle). There are, at least, five additional carbon fixation pathways known to exist in autotrophic bacteria and archaea, which differ in reducing compounds, energy source, and oxygen sensitivity of enzymes. (i) The reductive citric acid cycle (Arnon-Buchanan cycle) is found in microaerophiles and anaerobes, such as green sulfur bacteria. In one complete turn of this cycle, four molecules of CO2 are fixed by the enzymes that are sensitive to oxygen, resulting in the production of one molecule of oxaloacetate, which is itself an intermediate of the cycle. (ii) The reductive acetyl-CoA pathway (Wood-Ljungdahl pathway) is found in strictly anaerobic bacteria and archaea (Proteobacteria, Planctomycetes, Spirochaetes, and Euryarchaeota), some of which are methane-forming. A bifunctional enzyme, carbon monoxide dehydrogenase/acetyl-CoA synthase, catalyzes the reactions from CO2 to CO and from CO2 to a methyl group, and then to generate acetyl-CoA. (iii) The 3-hydroxypropionate bicycle is found in some green non-sulphur bacteria of the family Chloroflexaceae. In one complete turn of this bicycle, three molecules of bicarbonate are converted into one molecule of pyruvate. In addition, this bicycle provides the secondary benefit of useful intermediates for biosynthesis: acetyl-CoA, glyoxylate, and succinyl-CoA. (iv) The hydroxypropionate-hydroxybutyrate cycle is found in aerobic Crenarchaeota, Acidianus, Metallosphaera, and Sulfolobales. Some of the intermediates and the carboxylation reactions are the same as in the 3-hydroxypropionate bicycle. One complete turn of this cycle generates two molecules of acetyl-CoA, one of which is reutilized in the the cycle and the other is removed for cell material biosynthesis. (v) The dicarboxylate-hydroxybutyrate cycle was named after its intermediates: succinate (a kind of dicarboxylate) and hydroxybutyrate. This cycle has been found only in Ignicoccus hospitals, a strictly anaerobic hyperthermophilic archaea. Recent genome study suggests that this cycle may exist in Desulfurococcales (to which Ignicoccus belongs) and Thermoproteales (a taxon close to the origin of archaea). The first half of the cycle, from acetyl-CoA to succinate-CoA, corresponds to the reductive citric acid cycle and the latter half of the cycle, from succinate-CoA to two molecules of acetyl-CoA, corresponds to the hydroxypropionate-hydroxybutyrate cycle.

[Phosphate acetyltransferase-acetate kinase pathway, acetyl-CoA => acetate (module M00579, complete in this genome)]
1) Acetyl-CoA <=> Acetyl phosphate. Acetyl-CoA + Orthophosphate <=> CoA + Acetyl phosphate (R00230, EC 2.3.1.8). Catalysed by phosphate acetyltransferase: pta (STY2568).
2) Acetyl phosphate <=> Acetate. ATP + Acetate <=> ADP + Acetyl phosphate (R00315, EC 2.7.2.1). Catalysed by acetate kinase: ackA (STY2567).

[Reductive citrate cycle (Arnon-Buchanan cycle) (module M00173, partly present)]
1) Acetyl-CoA => Pyruvate. 2 Reduced ferredoxin + Acetyl-CoA + CO2 + 2 H+ <=> 2 Oxidized ferredoxin + Pyruvate + CoA (R01196, EC 1.2.7.1). Catalysed by pyruvate-ferredoxin/flavodoxin oxidoreductase: STY1419. Alternatively: Pyruvate + CoA + Oxidized flavodoxin <=> Acetyl-CoA + CO2 + Reduced flavodoxin (R10866, EC 1.2.8.1). Catalysed by pyruvate-ferredoxin/flavodoxin oxidoreductase: STY1419.
2) Pyruvate => Phosphoenolpyruvate. ATP + Pyruvate + H2O <=> AMP + Phosphoenolpyruvate + Orthophosphate (R00199, EC 2.7.9.2). Catalysed by pyruvate, water dikinase: ppsA (STY1761).
3) Phosphoenolpyruvate => Oxaloacetate. Orthophosphate + Oxaloacetate <=> H2O + Phosphoenolpyruvate + CO2 (R00345, EC 4.1.1.31). Catalysed by phosphoenolpyruvate carboxylase: ppc (STY3754).
4) Oxaloacetate => (S)-Malate. (S)-Malate + NAD+ <=> Oxaloacetate + NADH + H+ (R00342, EC 1.1.1.37). Catalysed by malate dehydrogenase: mdh (STY3539).
5) (S)-Malate <=> Fumarate. (S)-Malate <=> Fumarate + H2O (R01082, EC 4.2.1.2). Catalysed by fumarate hydratase D: ydhZ (STY1732); fumarate hydratase, class I: fumA (STY1654), fumB (STY4499); fumarate hydratase, class II: fumC (STY1653).
6) Fumarate <=> Succinate. Quinone + Succinate <=> Hydroquinone + Fumarate (R02164, EC 1.3.5.1). Catalysed by succinate dehydrogenase flavoprotein subunit: sdhA (STY0777); succinate dehydrogenase iron-sulfur subunit: sdhB (STY0778); succinate dehydrogenase cytochrome b subunit: sdhC (STY0775); succinate dehydrogenase membrane anchor subunit: sdhD (STY0776); succinate dehydrogenase flavoprotein subunit: frdA (STY4703); succinate dehydrogenase iron-sulfur subunit: frdB (STY4702); succinate dehydrogenase subunit C: frdC (STY4701); succinate dehydrogenase subunit D: frdD (STY4700).
7) Succinate => Succinyl-CoA. ATP + Succinate + CoA <=> ADP + Orthophosphate + Succinyl-CoA (R00405, EC 6.2.1.5). Catalysed by succinyl-CoA synthetase alpha subunit: sucD (STY0782); succinyl-CoA synthetase beta subunit: sucC (STY0781).
8) Succinyl-CoA => 2-Oxoglutarate. Reaction R01197. No gene is listed for this step.
9) 2-Oxoglutarate => Isocitrate. Isocitrate + NADP+ <=> 2-Oxoglutarate + CO2 + NADPH + H+ (R00267, EC 1.1.1.42). Catalysed by isocitrate dehydrogenase: icdA (STY1278).
10) Isocitrate => cis-Aconitate. Isocitrate <=> cis-Aconitate + H2O (R01900, EC 4.2.1.3). Catalysed by aconitate hydratase: acnA (STY1339); aconitate hydratase 2 / 2-methylisocitrate dehydratase: acnB (STY0181).
11) cis-Aconitate => Citrate. Citrate <=> cis-Aconitate + H2O (R01325, EC 4.2.1.3). Catalysed by aconitate hydratase: acnA; aconitate hydratase 2 / 2-methylisocitrate dehydratase: acnB.
12) Citrate => (3S)-Citryl-CoA. Reaction R01322. No gene is listed for this step.
13) (3S)-Citryl-CoA => Oxaloacetate + Acetyl-CoA. Reaction R00354. No gene is listed for this step.

[Further reactions]
Acetyl-CoA => Malonyl-CoA. ATP + Acetyl-CoA + HCO3- <=> ADP + Orthophosphate + Malonyl-CoA (R00742, EC 6.4.1.2). Catalysed by acetyl-CoA carboxylase, biotin carboxylase subunit: accC (STY3560); acetyl-CoA carboxylase carboxyl transferase subunit alpha: accA (STY0255); acetyl-CoA carboxylase carboxyl transferase subunit beta: accD (STY2597); acetyl-CoA carboxylase biotin carboxyl carrier protein: accB (STY3559).
Acetoacetyl-CoA => Acetyl-CoA. 2 Acetyl-CoA <=> CoA + Acetoacetyl-CoA (R00238, EC 2.3.1.9). Catalysed by acetyl-CoA C-acetyltransferase: yqeF (STY3164).
CO2 => Formate. CO2 + Hydrogen <=> Formate (R12754, EC 1.17.98.5). Catalysed by formate dehydrogenase (hydrogenase) / hydrogen-dependent carbon dioxide reductase: fdhF (STY4484).
10-Formyltetrahydrofolate => 5,10-Methenyltetrahydrofolate. 5,10-Methenyltetrahydrofolate + H2O <=> 10-Formyltetrahydrofolate + H+ (R01655, EC 3.5.4.9). Catalysed by methylenetetrahydrofolate dehydrogenase (NADP+) / methenyltetrahydrofolate cyclohydrolase: folD (STY0588).
5,10-Methenyltetrahydrofolate => 5,10-Methylenetetrahydrofolate. 5,10-Methylenetetrahydrofolate + NADP+ <=> 5,10-Methenyltetrahydrofolate + NADPH (R01220, EC 1.5.1.5). Catalysed by methylenetetrahydrofolate dehydrogenase (NADP+) / methenyltetrahydrofolate cyclohydrolase: folD.
5,10-Methylenetetrahydrofolate => 5-Methyltetrahydrofolate. 5-Methyltetrahydrofolate + NAD+ <=> 5,10-Methylenetetrahydrofolate + NADH + H+ (R07168, EC 1.5.1.54). Catalysed by methylenetetrahydrofolate reductase (NADH): metF (STY3761).
Acetate => Acetyl-CoA. ATP + Acetate + CoA <=> AMP + Diphosphate + Acetyl-CoA (R00235, EC 6.2.1.1). Catalysed by acetyl-CoA synthetase: acs (STY4473).

[Compounds on the reference map, across all species]
CO2; Pyruvate; Acetyl-CoA; 2-Oxoglutarate; Acetate; Oxaloacetate; Succinate; Glyoxylate; Formate; Phosphoenolpyruvate; Malonyl-CoA; Succinyl-CoA; Propanoyl-CoA; Tetrahydrofolate; Fumarate; 5,10-Methylenetetrahydrofolate; (S)-Malate; Citrate; 3-Oxopropanoate; Acetyl phosphate; Succinate semialdehyde; 10-Formyltetrahydrofolate; CO; HCO3-; Isocitrate; Acetoacetyl-CoA; cis-Aconitate; 5-Methyltetrahydrofolate; 5,10-Methenyltetrahydrofolate; (3S)-Citryl-CoA; (S)-Methylmalonyl-CoA; Crotonoyl-CoA; Propenoyl-CoA; 4-Hydroxybutanoic acid; (3S)-Citramalyl-CoA; 3-Hydroxypropanoate; (S)-3-Hydroxybutanoyl-CoA; (R)-Methylmalonyl-CoA; L-Malyl-CoA; 3-Hydroxypropionyl-CoA; L-erythro-3-Methylmalyl-CoA; 2-Methylfumaryl-CoA; 4-Hydroxybutyryl-CoA; 3-Methylfumaryl-CoA

[Modules complete in this genome]
Phosphate acetyltransferase-acetate kinase pathway, acetyl-CoA => acetate (M00579)

[Related pathways]
Carbon fixation by Calvin cycle
